Histidine metabolism - Alcanivorax sp. NBRC 101098
KEGG pathway aln00340
Organism: Alcanivorax sp. NBRC 101098 (Prokaryotes > Bacteria > other Gammaproteobacteria > Alcanivorax)
Genes are placed on KEGG's reference pathway by orthology. The organism may not use every step.
Class: Metabolism > Amino acid metabolism

[Histidine biosynthesis, PRPP => histidine (module M00026, complete in this genome)]
1. 5-Phospho-alpha-D-ribose 1-diphosphate <=> 1-(5-Phospho-D-ribosyl)-ATP. 1-(5-Phospho-D-ribosyl)-ATP + Diphosphate <=> ATP + 5-Phospho-alpha-D-ribose 1-diphosphate (R01071, EC 2.4.2.17). Catalysed by ATP phosphoribosyltransferase: AS19_05780; ATP phosphoribosyltransferase regulatory subunit: AS19_22520.
2. 1-(5-Phospho-D-ribosyl)-ATP => Phosphoribosyl-AMP. 1-(5-Phospho-D-ribosyl)-ATP + H2O <=> Phosphoribosyl-AMP + Diphosphate (R04035, EC 3.6.1.31). Catalysed by phosphoribosyl-ATP pyrophosphohydrolase: AS19_23050.
3. Phosphoribosyl-AMP => 5-(5-Phospho-D-ribosylaminoformimino)-1-(5-phosphoribosyl)-imidazole-4-carboxamide. Phosphoribosyl-AMP + H2O <=> 5-(5-Phospho-D-ribosylaminoformimino)-1-(5-phosphoribosyl)-imidazole-4-carboxamide (R04037, EC 3.5.4.19). Catalysed by phosphoribosyl-AMP cyclohydrolase: AS19_21840.
4. 5-(5-Phospho-D-ribosylaminoformimino)-1-(5-phosphoribosyl)-imidazole-4-carboxamide <=> N-(5'-Phospho-D-1'-ribulosylformimino)-5-amino-1-(5''-phospho-D-ribosyl)-4-imidazolecarboxamide (R04640, EC 5.3.1.16). Catalysed by phosphoribosylformimino-5-aminoimidazole carboxamide ribotide isomerase: AS19_23350.
5. N-(5'-Phospho-D-1'-ribulosylformimino)-5-amino-1-(5''-phospho-D-ribosyl)-4-imidazolecarboxamide => D-erythro-1-(Imidazol-4-yl)glycerol 3-phosphate. N-(5'-Phospho-D-1'-ribulosylformimino)-5-amino-1-(5''-phospho-D-ribosyl)-4-imidazolecarboxamide + L-Glutamine <=> D-erythro-1-(Imidazol-4-yl)glycerol 3-phosphate + 1-(5'-Phosphoribosyl)-5-amino-4-imidazolecarboxamide + L-Glutamate (R04558, EC 4.3.2.10). Catalysed by imidazole glycerol-phosphate synthase subunit HisF: AS19_23340; imidazole glycerol-phosphate synthase subunit HisH: AS19_23360.
6. D-erythro-1-(Imidazol-4-yl)glycerol 3-phosphate => 3-(Imidazol-4-yl)-2-oxopropyl phosphate. D-erythro-1-(Imidazol-4-yl)glycerol 3-phosphate <=> 3-(Imidazol-4-yl)-2-oxopropyl phosphate + H2O (R03457, EC 4.2.1.19). Catalysed by imidazoleglycerol-phosphate dehydratase: AS19_23370.
7. 3-(Imidazol-4-yl)-2-oxopropyl phosphate <=> L-Histidinol phosphate. L-Histidinol phosphate + 2-Oxoglutarate <=> 3-(Imidazol-4-yl)-2-oxopropyl phosphate + L-Glutamate (R03243, EC 2.6.1.9). Catalysed by histidinol-phosphate aminotransferase: AS19_05800, AS19_18030.
8. L-Histidinol phosphate => L-Histidinol. L-Histidinol phosphate + H2O <=> L-Histidinol + Orthophosphate (R03013, EC 3.1.3.15). Catalysed by histidinol-phosphatase: AS19_24130.
9. L-Histidinol => L-Histidinal. L-Histidinol + NAD+ <=> L-Histidinal + NADH + H+ (R03012, EC 1.1.1.23). Catalysed by histidinol dehydrogenase: AS19_05790.
10. L-Histidinal => L-Histidine. L-Histidinal + H2O + NAD+ <=> L-Histidine + NADH + H+ (R01163, EC 1.1.1.23). Catalysed by histidinol dehydrogenase: AS19_05790.

[Further reactions]
- L-Glutamate + L-Cysteine => gamma-L-Glutamyl-L-cysteine. ATP + L-Glutamate + L-Cysteine <=> ADP + Orthophosphate + gamma-L-Glutamyl-L-cysteine (R00894, EC 6.3.2.2). Catalysed by glutamate---cysteine ligase: AS19_02720.
- L-Histidine => Hercynine. L-Histidine + 3 S-Adenosyl-L-methionine + H+ <=> Hercynine + 3 S-Adenosyl-L-homocysteine (R01169, EC 2.1.1.44). Catalysed by L-histidine Nalpha-methyltransferase: AS19_06710.
- Imidazole-4-acetaldehyde => Imidazole-4-acetate. Imidazole-4-acetaldehyde + NAD+ + H2O <=> Imidazole-4-acetate + NADH + H+ (R04065, EC 1.2.1.3). Catalysed by aldehyde dehydrogenase (NAD+): AS19_10240, AS19_27660.

[Modules complete in this genome]
- Histidine biosynthesis, PRPP => histidine (M00026)
